One subsystem of AGORA2 Salmonella enterica subsp enterica serovar Bareilly str 07 0873, a genome-scale metabolic model of Salmonella enterica subsp enterica serovar Bareilly str 07 0873, version 2.01: 14 reactions and 22 genes.

1. Erythrose 4-phosphate dehydrogenase, EC 1.2.1.72
   D-Erythrose 4-phosphate + Water + Nicotinamide adenine dinucleotide <=> 4-Phospho-D-erythronate + 2 proton + Nicotinamide adenine dinucleotide - reduced  (cytosol)
   Genes: L091_RS0104230 or (L091_RS0123280 or WP_000218338.1)

2. Erythronate 4-phosphate (4per) dehydrogenase, EC 1.1.1.290
   4-Phospho-D-erythronate + Nicotinamide adenine dinucleotide <=> proton + Nicotinamide adenine dinucleotide - reduced + 2-Oxo-3-hydroxy-4-phosphobutanoate  (cytosol)
   Genes: 1328327.3.2835_3.peg or 1328327.3.4716_4.peg

3. O-Phospho-4-hydroxy-L-threonine:2-oxoglutarate aminotransferase, EC 2.6.1.52
   L-glutamate + 2-Oxo-3-hydroxy-4-phosphobutanoate <=> 2-Oxoglutarate + O-Phospho-4-hydroxy-L-threonine  (cytosol)
   Genes: 1328327.3.3309.peg

4. 4-Hydroxy-L-threonine synthase, EC 4.2.3.1
   Water + O-Phospho-4-hydroxy-L-threonine => 4-Hydroxy-L-threonine + hydrogenphosphate  (cytosol)
   Genes: L091_RS0100050 or WP_000781110.1

5. NAD-dependent threonine 4-phosphate dehydrogenase, EC 1.1.1.262
   Nicotinamide adenine dinucleotide + O-Phospho-4-hydroxy-L-threonine <=> 2-Amino-3-oxo-4-phosphonooxybutyrate + proton + Nicotinamide adenine dinucleotide - reduced  (cytosol)
   Genes: 1328327.3.1141_6.peg or 1328327.3.2497_6.peg

6. 4-hydroxythreonine-4-phosphate dehydrogenase, EC 1.1.1.262
   2-Amino-3-oxo-4-phosphonooxybutyrate + proton => 3-Amino-2-oxopropyl phosphate + Carbon dioxide  (cytosol)
   Genes: WP_024155759.1 or L091_RS0112155 or L091_RS0105540

7. pyridoxine 5-phosphate synthase, EC 2.6.99.2
   3-Amino-2-oxopropyl phosphate + 1-deoxy-D-xylulose 5-phosphate => 2 Water + proton + Pyridoxine 5-phosphate + hydrogenphosphate  (cytosol)
   Genes: 1328327.3.3510.peg

8. Pyridoxine 5-Phosphate Oxidase, EC 1.4.3.5
   O2 + Pyridoxine 5-phosphate => Hydrogen peroxide + Pyridoxal 5-phosphate  (cytosol)
   Genes: 1328327.3.1544.peg

9. pyridoxine 5-phosphate oxidase (anaerboic, EC 1.4.3.5
   Nicotinamide adenine dinucleotide + Pyridoxine 5-phosphate => proton + Nicotinamide adenine dinucleotide - reduced + Pyridoxal 5-phosphate  (cytosol)

10. 4-(phosphonooxy)threonine:NAD oxidoreductase
   Nicotinamide adenine dinucleotide + O-Phospho-4-hydroxy-L-threonine <=> 3-Amino-2-oxopropyl phosphate + Carbon dioxide + Nicotinamide adenine dinucleotide - reduced  (cytosol)
   Genes: L091_RS0112155 or L091_RS0105540 or WP_024155759.1

11. Pyridoxamine Kinase, EC 2.7.1.35
   ATP + Pyridoxamine => ADP + proton + Pyridoxamine 5-phosphate  (cytosol)
   Genes: (L091_RS0107545 or L091_RS0116665) or (WP_000241685.1 or L091_RS0100055)

12. Pyridoxamine 5-Phosphate Oxidase, EC 1.4.3.5
   Water + O2 + Pyridoxamine 5-phosphate => Hydrogen peroxide + Ammonium + Pyridoxal 5-phosphate  (cytosol)
   Genes: L091_RS0107535

13. Pyridoxal Kinase, EC 2.7.1.35
   ATP + Pyridoxal => ADP + proton + Pyridoxal 5-phosphate  (cytosol)
   Genes: 1328327.3.1546_11.peg or 1328327.3.3361_11.peg

14. Pyridoxine Kinase, EC 2.7.1.35
   ATP + Pyridoxine => ADP + proton + Pyridoxine 5-phosphate  (cytosol)
   Genes: (L091_RS0107545 or L091_RS0116665) or (WP_000241685.1 or L091_RS0100055)

Genes: L091_RS0100050, WP_000781110.1, WP_024155759.1, L091_RS0112155, L091_RS0105540, L091_RS0104230, L091_RS0123280, WP_000218338.1, 1328327.3.3309.peg, 1328327.3.1544.peg, 1328327.3.3510.peg, 1328327.3.2835_3.peg, 1328327.3.4716_4.peg, 1328327.3.1141_6.peg, 1328327.3.2497_6.peg, L091_RS0107535, L091_RS0107545, L091_RS0116665, WP_000241685.1, L091_RS0100055, 1328327.3.1546_11.peg, 1328327.3.3361_11.peg

Subsystem: Vitamin B6 metabolism